One subsystem of AGORA 1.03 Bacillus megaterium DSM319, a genome-scale metabolic model of Bacillus megaterium DSM319: 63 reactions and 33 genes.

1. R07384
   CMP + 2 H+ + Plasmenylethanolamine <=> 1-Alkenyl-2-acylglycerol + CDP-ethanolamine(1-)  (cytosol)
   Genes: g.2568.peg.3061

2. CDP-glycerol polyglycerophosphate glycerophosphotransferase
   N-Acetyl-beta-D-mannosaminyl-1,4-N-acetyl-D- glucosaminyldiphosphoundecaprenol + 45 CDPglycerol <=> 45 CMP + 45 H+ + Prenol-45n teichoic acid  (cytosol)
   Genes: unknown gene

3. D-alanine-polyphosphoribitol ligase
   45 D-alanine + 45 ATP + Prenol-45n teichoic acid => 45 AMP + 45 H2O + 45 Diphosphate + Prenol-45n teichoic acid-alanine substituted  (cytosol)
   Genes: unknown gene

4. Teichoic acid D-alanine substituted export
   Peptidoglycan polymer (n-1 subunits) + Prenol-45n teichoic acid-alanine substituted <=> glycerol teichoic acid (n=45), linked, D-ala substituted + Undecaprenyl phosphate  (cytosol)
   Genes: unknown gene

5. UDP-N-acetylglucosamine:undecaprenylphosphate N-acetylglucosamine -1-phosphate transferase
   UDP-N-acetyl-alpha-D-glucosamine(2-) + Undecaprenyl phosphate => UMP + Undecaprenyl diphospho N-acetyl-glucosamine  (cytosol)
   Genes: g.2568.peg.4927

6. Minor teichoic acid synthesis (n=30)
   H2O + 30 UDP-N-acetyl-D-galactosamine(2-) + 30 UDPglucose <=> minor teichoic acid (acetylgalactosamine glucose phosphate, n=30) + 30 UDP + 30 UMP  (cytosol)
   Genes: unknown gene

7. phospho-N-acetylmuramoyl-pentapeptide-transferase (gamma-glutamate), EC 2.7.8.13
   UDP-N-acetylmuramoyl-L-alanyl-gamma-D-glutamyl-L-lysyl-D-alanyl-D-alanine + Undecaprenyl phosphate => Undecaprenyl-diphospho-N-acetylmuramoyl-L-alanyl-gamma-D-glutamyl-L-lysyl-D-alanyl-D-alanine + UMP  (cytosol)
   Genes: g.2568.peg.3061

8. UDP-N-acetylglucosamine-N-acetylmuramyl-(pentapeptide)pyrophosphoryl-undecaprenol N-acetylglucosamine transferase, EC 2.4.1.227
   Undecaprenyl-diphospho-N-acetylmuramoyl-L-alanyl-gamma-D-glutamyl-L-lysyl-D-alanyl-D-alanine + UDP-N-acetyl-alpha-D-glucosamine(2-) => H+ + Undecaprenyl-diphospho-N-acetylmuramoyl-(N-acetylglucosamine)-L-alanyl-gamma-D-glutamyl-L-lysyl-D-alanyl-D-alanine + UDP  (cytosol)
   Genes: g.2568.peg.2467

9. glutamine synthetase (uaaGgla), EC 6.3.1.2, 6.3.5.-
   ATP + Ammonium + Undecaprenyl-diphospho-N-acetylmuramoyl-(N-acetylglucosamine)-L-alanyl-gamma-D-glutamyl-L-lysyl-D-alanyl-D-alanine => ADP + H+ + phosphate + Undecaprenyl-diphospho-N-acetylmuramoyl-(N-acetylglucosamine)-L-alanyl-D-isoglutaminyl-L-lysyl-D-alanyl-D-alanine  (cytosol)
   Genes: g.2568.peg.3959

10. phospho-N-acetylmuramoyl-pentapeptide-transferase (meso-2,6-diaminopimelate), EC 2.7.8.13
   Undecaprenyl phosphate + UDP-N-acetylmuramoyl-L-alanyl-D-glutamyl-meso-2,6-diaminopimeloyl-D-alanyl-D-alanine => Undecaprenyl-diphospho-N-acetylmuramoyl-L-alanyl-D-glutamyl-meso-2,6-diaminopimeloyl-D-alanyl-D-alanine + UMP  (cytosol)
   Genes: g.2568.peg.3061

11. UDP-N-acetylglucosamine-N-acetylmuramyl-(pentapeptide)pyrophosphoryl-undecaprenol N-acetylglucosamine transferase, EC 2.4.1.227
   UDP-N-acetyl-alpha-D-glucosamine(2-) + Undecaprenyl-diphospho-N-acetylmuramoyl-L-alanyl-D-glutamyl-meso-2,6-diaminopimeloyl-D-alanyl-D-alanine => H+ + Undecaprenyl-diphospho-N-acetylmuramoyl-(N-acetylglucosamine)-L-ala-D-glu-meso-2,6-diaminopimeloyl-D-ala-D-ala + UDP  (cytosol)
   Genes: g.2568.peg.2467

12. glutamine synthetase (uaagmda), EC 6.3.1.2
   ATP + Ammonium + Undecaprenyl-diphospho-N-acetylmuramoyl-(N-acetylglucosamine)-L-ala-D-glu-meso-2,6-diaminopimeloyl-D-ala-D-ala => ADP + H+ + phosphate + Undecaprenyl-diphospho-N-acetylmuramoyl-(N-acetylglucosamine)-L-alanyl-D-glutaminyl-meso-2,6-diaminopimeloyl-D-alanyl-D-alanine  (cytosol)
   Genes: g.2568.peg.3959

13. Peptidoglycan subunit synthesis
   Peptidoglycan polymer (n-1 subunits) + H+ + Undecaprenyl-diphospho-N-acetylmuramoyl-(N-acetylglucosamine)-L-ala-D-glu-meso-2,6-diaminopimeloyl-D-ala-D-ala => Peptidoglycan polymer (n subunits) + CO2 + Undecaprenyl diphosphate  (cytosol)
   Genes: g.2568.peg.1760 or g.2568.peg.4911 or g.2568.peg.635 or g.2568.peg.4579 or g.2568.peg.2307

14. undecaprenyl-diphosphatase
   H2O + Undecaprenyl diphosphate => H+ + phosphate + Undecaprenyl phosphate  (cytosol)
   Genes: g.2568.peg.2457 or g.2568.peg.3182

15. Teichoic acid glucose substituted export
   Peptidoglycan polymer (n-1 subunits) + Prenol-45n teichoic acid-glucose substituted <=> glycerol teichoic acid (n=45), linked, glucose substituted + Undecaprenyl phosphate  (cytosol)
   Genes: unknown gene

16. Teichoic acid unsubstituted export
   Peptidoglycan polymer (n-1 subunits) + Prenol-45n teichoic acid <=> glycerol teichoic acid (n=45), linked, unsubstituted + Undecaprenyl phosphate  (cytosol)
   Genes: unknown gene

17. Polyglycerol-phosphate alpha-glucosyltransferase
   Prenol-45n teichoic acid + 45 UDPglucose <=> 45 H+ + Prenol-45n teichoic acid-glucose substituted + 45 UDP  (cytosol)
   Genes: unknown gene

18. Ethanolamine ammonia-lyase, EC 4.3.1.7
   Ethanolamine => acetaldehyde + Ammonium  (cytosol)
   Genes: (g.2568.peg.2715 or g.2568.peg.1599) or (g.2568.peg.2574 or g.2568.peg.1972) or g.2568.peg.1111

19. glucosamine-1-phosphate N-acetyltransferase, EC 2.3.1.157, 2.3.1.4
   Acetyl-CoA + D-Glucosamine 1-phosphate => N-Acetyl-D-glucosamine 1-phosphate + CoA + H+  (cytosol)
   Genes: 592022.4.peg.45

20. glutamine synthetase (uaaAgld), EC 6.3.1.2
   ATP + Ammonium + Undecaprenyl-diphospho-N-acetylmuramoyl-(N-acetylglucosamine)-L-alanyl-D-glutamyl-L-lysyl-D-alanyl-D-alanine => ADP + H+ + phosphate + Undecaprenyl-diphospho-N-acetylmuramoyl-(N-acetylglucosamine)-L-alanyl-D-glutaminyl-L-lysyl-D-alanyl-D-alanine  (cytosol)
   Genes: g.2568.peg.3959

21. Hexadecanoyl(palmitoyl)-glycerol-3-phosphate O-acyltransferase
   Glycerol 3-phosphate + fa6coa,Iso-C16:0 CoA Isohexadecanoyl-CoA <=> 1-hexadecanoyl-sn-glycerol 3-phosphate + CoA  (cytosol)
   Genes: (g.2568.peg.1918 or g.2568.peg.1595) and (g.2568.peg.3381 or g.2568.peg.3013)

22. isoheptadecanoyl-UDP-glucosyltransferase (monoglucosyl)
   1,2-Diisoheptadecanoyl-sn-glycerol + UDPglucose <=> H+ + Monoglucosyl-1,2 diisoheptadecanoylglycerol + UDP  (cytosol)
   Genes: g.2568.peg.2745 or g.2568.peg.45 or g.2568.peg.4921

23. isoheptadecanoyl-UDP-glucosyltransferase (diglucosyl)
   Monoglucosyl-1,2 diisoheptadecanoylglycerol + UDPglucose <=> Diglucosyl-1,2 diisoheptadecanoylglycerol + H+ + UDP  (cytosol)
   Genes: g.2568.peg.4921 or g.2568.peg.45 or g.2568.peg.2745

24. isoheptadecanoyl-lipoteichoic acid synthesis (n=24), linked, unsubstituted
   24 CDPglycerol + Diglucosyl-1,2 diisoheptadecanoylglycerol <=> 24 CMP + 24 H+ + Isoheptadecanoyllipoteichoic acid (n=24), linked, unsubstituted  (cytosol)
   Genes: unknown gene

25. Isoheptadecanoyl-lipoteichoic acid synthesis n=24 linked glucose substituted
   Isoheptadecanoyllipoteichoic acid (n=24), linked, unsubstituted + 24 UDPglucose <=> 24 H+ + Isoheptadecanoyllipoteichoic acid (n=24), linked, glucose substituted + 24 UDP  (cytosol)
   Genes: unknown gene

26. Isoheptadecanoyl-lipoteichoic acid synthesis n=24 unlinked D-alanine substituted
   24 D-alanine + 24 ATP + Isoheptadecanoyllipoteichoic acid (n=24), linked, unsubstituted => 24 AMP + 24 H2O + Isoheptadecanoyllipoteichoic acid (n=24), linked, D-alanine substituted + 24 Diphosphate  (cytosol)
   Genes: unknown gene

27. isoheptadecanoyl-lipoteichoic acid synthesis (n=24), linked, N-acetylglucosamine substituted
   Isoheptadecanoyllipoteichoic acid (n=24), linked, unsubstituted + 24 UDP-N-acetyl-alpha-D-glucosamine(2-) <=> 24 H+ + Isoheptadecanoyllipoteichoic acid (n=24), linked, N-acetyl-D-glucosamine + 24 UDP  (cytosol)
   Genes: g.2568.peg.4927

28. isopentadecanoyl-UDP-glucosyltransferase (monoglucosyl)
   1,2-Diisopentadecanoyl-sn-glycerol + UDPglucose <=> H+ + Monoglucosyl-1,2 diisopentadecanoylglycerol + UDP  (cytosol)
   Genes: g.2568.peg.2745 or g.2568.peg.45 or g.2568.peg.4921

29. isopentadecanoyl-UDP-glucosyltransferase (diglucosyl)
   Monoglucosyl-1,2 diisopentadecanoylglycerol + UDPglucose <=> Diglucosyl-1,2 diisopentadecanoylglycerol + H+ + UDP  (cytosol)
   Genes: g.2568.peg.2745 or g.2568.peg.4921 or g.2568.peg.45

30. isotetradecanoyl-UDP-glucosyltransferase (monoglucosyl)
   1,2-Diisotetradecanoyl-sn-glycerol + UDPglucose <=> H+ + Monoglucosyl-1,2 diisotetradecanoylglycerol + UDP  (cytosol)
   Genes: g.2568.peg.4921 or g.2568.peg.45 or g.2568.peg.2745

31. isotetradecanoyl-UDP-glucosyltransferase (diglucosyl)
   Monoglucosyl-1,2 diisotetradecanoylglycerol + UDPglucose <=> Diglucosyl-1,2 diisotetradecanoylglycerol + H+ + UDP  (cytosol)
   Genes: g.2568.peg.4921 or g.2568.peg.45 or g.2568.peg.2745

32. isohexadecanoyl-UDP-glucosyltransferase (monoglucosyl)
   1,2-Diisohexadecanoyl-sn-glycerol + UDPglucose <=> H+ + Monoglucosyl-1,2 diisohexadecanoylglycerol + UDP  (cytosol)
   Genes: g.2568.peg.45 or g.2568.peg.4921 or g.2568.peg.2745

33. isohexadecanoyl-UDP-glucosyltransferase (diglucosyl)
   Monoglucosyl-1,2 diisohexadecanoylglycerol + UDPglucose <=> Diglucosyl-1,2 diisohexadecanoylglycerol + H+ + UDP  (cytosol)
   Genes: g.2568.peg.4921 or g.2568.peg.45 or g.2568.peg.2745

34. Myristoyl-UDP-glucosyltransferase monoglucosyl
   1,2-Diacyl-sn-glycerol (ditetradecanoyl, n-C14:0) + UDPglucose <=> H+ + Monoglucosyl-1,2 dimyristoylglycerol + UDP  (cytosol)
   Genes: g.2568.peg.2745 or g.2568.peg.45 or g.2568.peg.4921

35. Myristoyl-UDP-glucosyltransferase diglucosyl
   Monoglucosyl-1,2 dimyristoylglycerol + UDPglucose <=> Diglucosyl-1,2 dimyristoylglycerol + H+ + UDP  (cytosol)
   Genes: g.2568.peg.45 or g.2568.peg.4921 or g.2568.peg.2745

36. phosphoglucosamine mutase, EC 5.4.2.10
   D-Glucosamine 1-phosphate <=> D-Glucosamine 6-phosphate  (cytosol)
   Genes: 592022.4.peg.156

37. Palmitoyl-UDP-glucosyltransferase monoglucosyl
   1,2-Diacyl-sn-glycerol (dihexadecanoyl, n-C16:0) + UDPglucose <=> H+ + Monoglucosyl-1,2 dipalmitoylglycerol + UDP  (cytosol)
   Genes: g.2568.peg.2745 or g.2568.peg.45 or g.2568.peg.4921

38. Palmitoyl-UDP-glucosyltransferase diglucosyl
   Monoglucosyl-1,2 dipalmitoylglycerol + UDPglucose <=> Diglucosyl-1,2 dipalmitoylglycerol + H+ + UDP  (cytosol)
   Genes: g.2568.peg.4921 or g.2568.peg.45 or g.2568.peg.2745

39. Stearoyl-glycerol-3-phosphate O-acyltransferase
   Glycerol 3-phosphate + Stearoyl-CoA (n-C18:0CoA) => 1-octadecanoyl-sn-glycerol 3-phosphate + CoA  (cytosol)
   Genes: (g.2568.peg.3381 or g.2568.peg.3013) and (g.2568.peg.1595 or g.2568.peg.1918)

40. Stearoyl-UDP-glucosyltransferase monoglucosyl
   1,2-Diacyl-sn-glycerol (dioctadecanoyl, n-C18:0) + UDPglucose => H+ + Monoglucosyl-1,2 distearoylglycerol + UDP  (cytosol)
   Genes: g.2568.peg.4921 or g.2568.peg.45 or g.2568.peg.2745

41. Stearoyl-UDP-glucosyltransferase diglucosyl
   Monoglucosyl-1,2 distearoylglycerol + UDPglucose => Diglucosyl-1,2 distearoylglycerol + H+ + UDP  (cytosol)
   Genes: g.2568.peg.2745 or g.2568.peg.4921 or g.2568.peg.45

42. stearoyl-lipoteichoic acid synthesis (n=24), linked, unsubstituted
   24 CDPglycerol + Diglucosyl-1,2 distearoylglycerol <=> 24 CMP + 24 H+ + Stearoyllipoteichoic acid (n=24), linked, unsubstituted  (cytosol)
   Genes: unknown gene

43. Stearoyl-lipoteichoic acsd synthesis n=24 linked glucose substituted
   Stearoyllipoteichoic acid (n=24), linked, unsubstituted + 24 UDPglucose <=> 24 H+ + Stearoyllipoteichoic acid (n=24), linked, glucose substituted + 24 UDP  (cytosol)
   Genes: unknown gene

44. Stearoyl-lipoteichoic acid synthesis n=24 unlinked D-alanine substituted
   24 D-alanine + 24 ATP + Stearoyllipoteichoic acid (n=24), linked, unsubstituted => 24 AMP + 24 H2O + 24 Diphosphate + Stearoyllipoteichoic acid (n=24), linked, D-alanine substituted  (cytosol)
   Genes: unknown gene

45. stearoyl-lipoteichoic acid synthesis (n=24), linked, N-acetylglucosamine substituted
   Stearoyllipoteichoic acid (n=24), linked, unsubstituted + 24 UDP-N-acetyl-alpha-D-glucosamine(2-) <=> 24 H+ + Stearoyllipoteichoic acid (n=24), linked, N-acetyl-D-glucosamine + 24 UDP  (cytosol)
   Genes: g.2568.peg.4927

46. Tetradecanoyl-CoA(myristoyl)-glycerol-3-phosphate O-acyltransferase
   Glycerol 3-phosphate + Tetradecanoyl-CoA (n-C14:0CoA) <=> 1-tetradecanoyl-sn-glycerol 3-phosphate + CoA  (cytosol)
   Genes: (g.2568.peg.1918 or g.2568.peg.1595) and (g.2568.peg.3381 or g.2568.peg.3013)

47. anteisoheptadecanoyl-lipoteichoic acid synthesis (n=24), linked, unsubstituted
   24 CDPglycerol + Diglucosyl-1,2 dianteisoheptadecanoylglycerol <=> Anteisoheptadecanoyllipoteichoic acid (n=24), linked, unsubstituted + 24 CMP + 24 H+  (cytosol)
   Genes: unknown gene

48. Anteisoheptadecanoyl-lipoteichoic acid synthesis n=24 linked glucose substituted
   Anteisoheptadecanoyllipoteichoic acid (n=24), linked, unsubstituted + 24 UDPglucose <=> Anteisoheptadecanoyllipoteichoic acid (n=24), linked, glucose substituted + 24 H+ + 24 UDP  (cytosol)
   Genes: unknown gene

49. Anteisoheptadecanoyl-lipoteichoic acid synthesis n=24 unlinked D-alanine substituted
   Anteisoheptadecanoyllipoteichoic acid (n=24), linked, unsubstituted + 24 D-alanine + 24 ATP => Anteisoheptadecanoyllipoteichoic acid (n=24), linked, D-alanine substituted + 24 AMP + 24 H2O + 24 Diphosphate  (cytosol)
   Genes: unknown gene

50. anteisoheptadecanoyl-lipoteichoic acid synthesis (n=24), linked, N-acetylglucosamine substituted
   Anteisoheptadecanoyllipoteichoic acid (n=24), linked, unsubstituted + 24 UDP-N-acetyl-alpha-D-glucosamine(2-) <=> Anteisoheptadecanoyllipoteichoic acid (n=24), linked, N-acetyl-D-glucosamine + 24 H+ + 24 UDP  (cytosol)
   Genes: g.2568.peg.4927

51. myristoyl-lipoteichoic acid synthesis (n=24), linked, N-acetylglucosamine substituted
   Myristoyllipoteichoic acid (n=24), linked, unsubstituted + 24 UDP-N-acetyl-alpha-D-glucosamine(2-) <=> 24 H+ + Myristoyllipoteichoic acid (n=24), linked, N-acetyl-D-glucosamine + 24 UDP  (cytosol)
   Genes: g.2568.peg.4927

52. palmitoyl-lipoteichoic acid synthesis (n=24), linked, N-acetylglucosamine substituted
   Palmitoyllipoteichoic acid (n=24), linked, unsubstituted + 24 UDP-N-acetyl-alpha-D-glucosamine(2-) <=> 24 H+ + Palmitoyllipoteichoic acid (n=24), linked, N-acetyl-D-glucosamine + 24 UDP  (cytosol)
   Genes: g.2568.peg.4927

53. anteisopentadecanoyl-lipoteichoic acid synthesis (n=24), linked, N-acetylglucosamine substituted
   Anteisopentadecanoyllipoteichoic acid (n=24), linked, unsubstituted + 24 UDP-N-acetyl-alpha-D-glucosamine(2-) <=> Anteisopentadecanoyllipoteichoic acid (n=24), linked, N-acetyl-D-glucosamine + 24 H+ + 24 UDP  (cytosol)
   Genes: g.2568.peg.4927

54. isotetradecanoyl-lipoteichoic acid synthesis (n=24), linked, N-acetylglucosamine substituted
   Isotetradecanoyllipoteichoic acid (n=24), linked, unsubstituted + 24 UDP-N-acetyl-alpha-D-glucosamine(2-) <=> 24 H+ + Isotetradecanoyllipoteichoic acid (n=24), linked, N-acetyl-D-glucosamine + 24 UDP  (cytosol)
   Genes: g.2568.peg.4927

55. isopentadecanoyl-lipoteichoic acid synthesis (n=24), linked, N-acetylglucosamine substituted
   Isopentadecanoyllipoteichoic acid (n=24), linked, unsubstituted + 24 UDP-N-acetyl-alpha-D-glucosamine(2-) <=> 24 H+ + Isopentadecanoyllipoteichoic acid (n=24), linked, N-acetyl-D-glucosamine + 24 UDP  (cytosol)
   Genes: g.2568.peg.4927

56. isohexadecanoyl-lipoteichoic acid synthesis (n=24), linked, N-acetylglucosamine substituted
   Isohexadecanoyllipoteichoic acid (n=24), linked, unsubstituted + 24 UDP-N-acetyl-alpha-D-glucosamine(2-) <=> 24 H+ + Isohexadecanoyllipoteichoic acid (n=24), linked, N-acetyl-D-glucosamine + 24 UDP  (cytosol)
   Genes: g.2568.peg.4927

57. UDP-N-acetylenolpyruvoylglucosamine reductase, EC 1.3.1.98
   H+ + NADPH + UDP-N-acetyl-3-O-(1-carboxyvinyl)-D-glucosamine => NADP+ + UDP-N-acetylmuramate  (cytosol)
   Genes: g.2568.peg.3282

58. UDP-N-acetylmuramoyl-L-alanine synthetase, EC 6.3.2.8
   L-alanine + ATP + UDP-N-acetylmuramate => ADP + H+ + phosphate + UDP-N-acetylmuramoyl-L-alanine  (cytosol)
   Genes: g.2568.peg.4370

59. UDP-N-acetylmuramoyl-L-alanyl-D-glutamate synthetase, EC 6.3.2.9
   ATP + D-Glutamate + UDP-N-acetylmuramoyl-L-alanine => ADP + H+ + phosphate + UDP-N-acetylmuramoyl-L-alanyl-D-glutamate  (cytosol)
   Genes: g.2568.peg.3486

60. UDP-N-acetylmuramoyl-L-alanyl-D-glutamyl-meso-2,6-diaminopimelate synthetase, EC 6.3.2.13
   meso-2,6-Diaminoheptanedioate + ATP + UDP-N-acetylmuramoyl-L-alanyl-D-glutamate => ADP + H+ + phosphate + UDP-N-acetylmuramoyl-L-alanyl-D-gamma-glutamyl-meso-2,6-diaminopimelate  (cytosol)
   Genes: g.2568.peg.1474 or g.2568.peg.3208 or g.2568.peg.1400

61. UDP-N-acetylmuramoyl-L-alanyl-D-glutamyl-meso-2,6-diaminopimeloyl-D-alanyl-D-alanine synthetase, EC 6.3.2.10
   D-Alanyl-D-alanine + ATP + UDP-N-acetylmuramoyl-L-alanyl-D-gamma-glutamyl-meso-2,6-diaminopimelate => ADP + H+ + phosphate + UDP-N-acetylmuramoyl-L-alanyl-D-glutamyl-meso-2,6-diaminopimeloyl-D-alanyl-D-alanine  (cytosol)
   Genes: unknown gene

62. Undecaprenyl diphosphate synthase, EC 2.5.1, 2.5.1.31, 2.5.1.
   Farnesyl diphosphate + 8 Isopentenyl diphosphate => 8 Diphosphate + Undecaprenyl diphosphate  (cytosol)
   Genes: g.2568.peg.3689

63. URFGTT, EC 2.1.1.163, 2.1.1.201
   2-Octaprenyl-6-methoxy-1,4-benzoquinone + S-Adenosyl-L-methionine => 2-Octaprenyl-3-methyl-6-methoxy-1,4-benzoquinone + S-Adenosyl-L-homocysteine + H+  (cytosol)
   Genes: g.2568.peg.3918

Genes: g.2568.peg.4927, g.2568.peg.3061, g.2568.peg.2715, g.2568.peg.1599, g.2568.peg.2574, g.2568.peg.1972, g.2568.peg.1111, 592022.4.peg.45, g.2568.peg.3959, g.2568.peg.1918, g.2568.peg.1595, g.2568.peg.3381, g.2568.peg.3013, g.2568.peg.4921, g.2568.peg.45, g.2568.peg.2745, g.2568.peg.1760, g.2568.peg.4911, g.2568.peg.635, g.2568.peg.4579, g.2568.peg.2307, 592022.4.peg.156, g.2568.peg.1474, g.2568.peg.3208, g.2568.peg.1400, g.2568.peg.2467, g.2568.peg.3486, g.2568.peg.4370, g.2568.peg.3282, g.2568.peg.2457, g.2568.peg.3182, g.2568.peg.3689, g.2568.peg.3918

Subsystem: Cell wall biosynthesis